One subsystem of 1010840.4 (emmamglass/PATHGENN), a genome-scale metabolic model of Streptococcus pyogenes MGAS1882: 5 reactions and 8 genes.
The model file names no subsystems; reactions are grouped by the subsystem or pathway that their identifiers have in BiGG, VMH, KEGG or MetaCyc, so a group may be only a fragment of its pathway.
The model names genes by KEGG entries, such as carg:RSJ17_13145. These are probably homologs, not this organism's own genes.

1. Phosphatidylglycerol:Membrane-Derived-Oligosaccharide-D-Glucose Glycerophosphotransferase, EC 2.7.8.20
   Phosphatidylglycerol + Diglucosyl-diacylglycerol <=> Glycerophosphoglycoglycerolipid + 1,2-Diacyl-sn-glycerol  (cytosol)
   Genes: carg:RSJ17_13145 or stg:MGAS15252_0650

2. ATP:1,2-diacylglycerol 3-phosphotransferase, EC 2.7.1.107
   ATP + 1,2-Diacyl-sn-glycerol <=> 1,2-diacyl-sn-glycerol 3-phosphate + ADP + H+  (cytosol)
   Genes: stg:MGAS15252_0602 or spj:MGAS2096_Spy0953 or apr:Apre_0330

3. Glycerol:Nad+ 2-Oxidoreductase, EC 1.1.1.6
   NAD + Glycerol <=> NADH + H+ + Glycerone  (cytosol)
   Genes: stg:MGAS15252_1586

4. Sn-Glycerol-3-Phosphate Phosphohydrolase, EC 3.1.3.21
   Glycerol-3-phosphate + H2O => Glycerol + Phosphate  (cytosol)
   Genes: vig:BKP57_15180

5. ATP:glycerol 3-phosphotransferase, EC 2.7.1.30
   ATP + Glycerol <=> ADP + H+ + Glycerol-3-phosphate  (cytosol)
   Genes: spy:SPy_1684

Subsystem: Glycerolipid metabolism